Streptomycin biosynthesis in Enterococcus faecium NRRL B-2354
Subsystem of Path2Models BMID000000142790, a genome-scale metabolic model of Enterococcus faecium NRRL B-2354. It holds 7 reactions and 7 genes.
The model assigns no subsystems; reactions are grouped by the KEGG pathway of their KEGG reaction, so a group may be only a fragment of its pathway. Arrows are two-way because the pipeline did not curate directions.

reaction | equation | compartment | EC | gene rule | PMID
ATP:D-glucose 6-phosphotransferase | H(+) + beta-D-glucose 6-phosphate(2-) + ADP ⇌ ATP + D-glucopyranose | intracellular | 2.7.1.1, 2.7.1.2 | M7W_1168 | -
1D-myo-Inositol 3-phosphate phosphohydrolase | H2O + 1D-myo-inositol 3-phosphate(2-) ⇌ myo-inositol + phosphate | intracellular | 3.1.3.25 | M7W_1728 | -
dTDP-6-deoxy-L-talose:NADP+ 4-oxidoreductase | H(+) + dTDP-4-dehydro-6-deoxy-L-mannose(2-) + NADPH ⇌ NADP(+) + dTDP-6-deoxy-beta-L-mannose | intracellular | 1.1.1.133, 1.1.1.134 | M7W_1390 | -
dTDP-4-dehydro-6-deoxy-D-glucose 3,5-epimerase | dTDP-4-dehydro-6-deoxy-L-mannose(2-) ⇌ dTDP-4-dehydro-6-deoxy-alpha-D-glucose | intracellular | 5.1.3.13 | M7W_1388 | -
dTDPglucose 4,6-hydro-lyase | H2O + dTDP-4-dehydro-6-deoxy-alpha-D-glucose ⇌ dTDP-alpha-D-glucose | intracellular | 4.2.1.46 | M7W_1389 | -
dTTP:alpha-D-glucose-1-phosphate thymidylyltransferase | H(+) + diphosphate(3-) + dTDP-alpha-D-glucose ⇌ H(+) + dTTP(3-) + alpha-D-glucose 1-phosphate(2-) | intracellular | 2.7.7.24, 2.7.7.33 | M7W_1387 | -
alpha-D-Glucose 1-phosphate 1,6-phosphomutase | beta-D-glucose 6-phosphate(2-) ⇌ alpha-D-glucose 1-phosphate(2-) | intracellular | 5.4.2.2, 5.4.2.5 | M7W_1009 | -

Genes: M7W_1168, M7W_1728, M7W_1390, M7W_1388, M7W_1389, M7W_1387, M7W_1009